AGORA2 Neisseria meningitidis 2842STDY5881431: Sulfur metabolism
Organism: Neisseria meningitidis 2842STDY5881431
4 reactions and 6 genes.
Reactions are grouped by the subsystem they have in other AGORA2 strains.

1. Sulfate adenyltransferase, EC 2.7.7.4
   ATP + GTP + H2O + sulfate => 5-adenylyl sulfate(2-) + GDP + phosphate + Diphosphate  (cytoplasm)
   Genes: A1S89_RS03265 and A1S89_RS03260

2. sulfite reductase (NADPH2), EC 1.8.2.2
   3 H2O + Hydrogen sulfide + 3 NADP+ <=> 5 H+ + 3 NADPH + Sulfite  (cytoplasm)
   Genes: A1S89_RS03275 and A1S89_RS03270

3. AMP,sulfite:thioredoxin-disulfide oxidoreductase(adenosine-5-phosphosulfate-forming), EC 1.8.4.10
   H2O + Phosphoadenosine phosphosulfate + Reduced thioredoxin => AMP + 2 H+ + phosphate + Sulfite + Oxidized thioredoxin  (cytoplasm)
   Genes: A1S89_RS03255 and A1S89_RS03255

4. Thioredoxin reductase (EC 1.8.1.9)
   H+ + NADPH + Oxidized thioredoxin <=> NADP+ + Reduced thioredoxin  (cytoplasm)
   Genes: A1S89_RS02025